AGORA2 Bacillus cereus BAG3O 1: N-glycan degradation
Organism: Bacillus cereus BAG3O 1
5 reactions and 5 genes.

1. CMP-N-acetylneuraminate:alpha-N-acetylneuraminyl-2,3-beta-D-galactoside alpha-2,8-N-acetylneuraminyltransferase
   CMP-N-acetyl-beta-neuraminate(2-) + alpha-N-acetylneuraminosyl-(2->3)-beta-D-galactosyl-(1->4)-beta-D-glucosylceramide(1-) ⇌ CMP + GD3 + proton  (cytosol)
   Genes: KQ1_RS20930

2. CMP-N-acetylneuraminate:alpha-N-acetylneuraminyl-2,3-beta-D-galactoside alpha-2,8-N-acetylneuraminyltransferase
   alpha-N-Acetylneuraminyl-2,3-beta-D-galactosyl-R + CMP-N-acetyl-beta-neuraminate(2-) ⇌ alpha-N-Acetylneuraminyl-2,8-alpha-N-acetylneuraminyl-2,3-beta-D- galactosyl-R + CMP + proton  (cytosol)
   Genes: KQ1_RS20930

3. Acylneuraminyl hydrolase
   N-acetylneuraminate + GT1b ⇌ GQ1 + Water  (cytosol)
   Genes: WP_016135214.1 or KQ1_RS18675 or KQ1_RS04640

4. Acylneuraminyl hydrolase
   N-acetylneuraminate + D-galactosyl-N-acylsphingosine + proton ⇌ N-Acetylneuraminyl-Galactosylceramide + Water  (cytosol)
   Genes: KQ1_RS04640 or KQ1_RS18675 or WP_016135214.1

5. D-Galactosyl-N-acetyl-D-galactosaminyl-(N-acetylneuraminyl)-D- galactosyl-D-glucosylceramide galactohydrolase
   ganglioside GM1 + Water ⇌ N-Acetyl-D-galactosaminyl-1,4-beta-N-acetylneuraminyl-2,3-alpha-D- galactosyl-1,4-beta-D-glucosylceramide + D-Galactose  (cytosol)
   Genes: KQ1_RS11815

Genes: KQ1_RS20930, WP_016135214.1, KQ1_RS18675, KQ1_RS04640, KQ1_RS11815